One subsystem of Path2Models BMID000000140870, a genome-scale metabolic model of Yersinia pestis (strain D106004): 10 reactions and 9 genes.
The model assigns no subsystems; reactions are grouped by the KEGG pathway of their KEGG reaction, so a group may be only a fragment of its pathway. Arrows are two-way because the pipeline did not curate directions.

1. 5,10-Methylenetetrahydrofolate:glycine hydroxymethyltransferase, EC 2.1.2.1
   (6R)-5,10-methylenetetrahydrofolate + H2O + glycine <-> L-serine + (6S)-5,6,7,8-tetrahydrofolate  (intracellular)
   Genes: YPD4_2288 or YPD4_0774
   KEGG R00945

2. (5-Glutamyl)-peptide:amino-acid 5-glutamyltransferase, EC 2.3.2.2
   H2O + gamma-Glutamyl-beta-cyanoalanine <-> H(+) + 3-cyano-L-alaninate + L-glutamate  (intracellular)
   Genes: YPD4_2802
   KEGG R03970

3. gamma-Glutamyl-beta-aminopropiononitrile amidohydrolase, EC 2.3.2.2
   H2O + gamma-glutamyl-beta-aminopropiononitrile <-> β-aminopropionitrile + L-glutamate  (intracellular)
   Genes: YPD4_2802
   KEGG R03971

4. RXN-5341.c, EC 3.2.1.21
   H2O + linamarin <-> beta-D-glucose + 2-hydroxy-2-methylpropanenitrile  (intracellular)
   Genes: YPD4_0538 or YPD4_2495
   KEGG R10040

5. RXN-9674.c, EC 3.2.1.21
   beta-D-glucose + (2R)-2-hydroxy-2-methylbutanenitrile <-> lotaustralin + H2O  (intracellular)
   Genes: YPD4_0538 or YPD4_2495
   KEGG R10039

6. RXN-9588.c, EC 3.2.1.-, 3.2.1.21
   H2O + dhurrin <-> beta-D-glucose + (S)-4-hydroxymandelonitrile  (intracellular)
   Genes: YPD4_0538 or YPD4_2495
   KEGG R10035

7. amygdalin beta-glucosidase, EC 3.2.1.117, 3.2.1.21
   H2O + (R)-amygdalin <-> (R)-prunasin + D-glucopyranose  (intracellular)
   Genes: YPD4_0538 or YPD4_2495
   KEGG R02985

8. (R)-Prunasin beta-D-glucohydrolase, EC 3.2.1.118, 3.2.1.21
   H2O + (R)-prunasin <-> mandelonitrile + D-glucopyranose  (intracellular)
   Genes: YPD4_0538 or YPD4_2495
   KEGG R02558

9. L-aspartate:ammonia ligase (AMP-forming), EC 6.3.1.1, 6.3.5.4
   H(+) + diphosphate(3-) + AMP + L-asparagine zwitterion <-> NH4(+) + ATP + L-aspartate(1-)  (intracellular)
   Genes: YPD4_0003 or YPD4_1230 or YPD4_1900 or YPD4_2398
   KEGG R00483

10. L-Asparagine amidohydrolase, EC 3.5.1.1, 3.5.1.38, 3.5.5.4
   NH4(+) + L-aspartate(1-) <-> L-asparagine zwitterion + H2O  (intracellular)
   Genes: YPD4_1230 or YPD4_1900 or YPD4_0003 or YPD4_2398
   KEGG R00485

Subsystem: Cyanoamino acid metabolism